Organism: Rattus norvegicus
Category: Metabolic

Summary:
A triglyceride (TG, triacylglycerol, TAG, or triacylglyceride) is an ester derived from glycerol and three fatty acids. Triglycerides are the main constituents of body fat in humans and other animals, as well as vegetable fat. They are also present in the blood to enable the bidirectional transference of adipose fat and blood glucose from the liver, and are a major component of human skin oils (Wikipedia). De novo biosynthesis of triglycerides is also known as the phosphatidic acid pathway, and it is mainly associated with the liver and adipose tissue. All membrane-localized enzymes are coloured dark green in the image. First, dihydroxyacetone phosphate (or glycerone phosphate) from glycolysis is used by the cytosolic enzyme glycerol-3-phosphate dehydrogenase [NAD(+)] to synthesize sn-glycerol 3-phosphate. Second, the mitochondrial outer membrane enzyme glycerol-3-phosphate acyltransferase esterifies an acyl-group to the sn-1 position of sn-glycerol 3-phosphate to form 1-acyl-sn-glycerol 3-phosphate (lysophosphatidic acid or LPA). The next three steps are localized to the endoplasmic reticulum membrane. The enzyme 1-acyl-sn-glycerol-3-phosphate acyltransferase converts LPA into phosphatidic acid (1,2-diacyl-sn-glycerol 3-phosphate) by esterifying an acyl-group to the sn-2 position of the glycerol backbone. Next, magnesium-dependent phosphatidate phosphatase catalyzes the conversion of phosphatidic acid into diacylglycerol. Last, the enzyme diacylglycerol O-acyltransferase synthesizes triacylglycerol from diacylglycerol and a fatty acyl-CoA.

Reactions and transport:
1. NADH + Dihydroxyacetone phosphate + Hydrogen Ion => NAD + Glycerol 3-phosphate; enzyme: Glycerol-3-phosphate dehydrogenase [NAD(+)], cytoplasmic (Gpd1l)
2. gamma-Linolenoyl-CoA + Glycerol 3-phosphate => Coenzyme A + LPA(18:3(6Z,9Z,12Z)/0:0); enzyme: Glycerol-3-phosphate acyltransferase 2, mitochondrial (Gpat2)
3. Transport: LPA(18:3(6Z,9Z,12Z)/0:0) [Mitochondrial Outer Membrane] => LPA(18:3(6Z,9Z,12Z)/0:0) [Endoplasmic Reticulum Membrane]
4. LPA(18:3(6Z,9Z,12Z)/0:0) + Meadoyl-CoA => Coenzyme A + PA(18:3(6Z,9Z,12Z)/20:3(5Z,8Z,11Z)); enzyme: 1-acylglycerol-3-phosphate O-acyltransferase 1
5. Water + PA(18:3(6Z,9Z,12Z)/20:3(5Z,8Z,11Z)) => DG(18:3(6Z,9Z,12Z)/20:3(5Z,8Z,11Z)/0:0) + Phosphate; enzyme: Lipin 2
6. DG(18:3(6Z,9Z,12Z)/20:3(5Z,8Z,11Z)/0:0) + Eicosatetraenoyl-CoA => Coenzyme A + TG(18:3(6Z,9Z,12Z)/20:3(5Z,8Z,11Z)/20:4(8Z,11Z,14Z,17Z)); enzyme: Diacylglycerol O-acyltransferase (Dgat1)

Linked pathways:
Glycolysis via Dihydroxyacetone phosphate

Proteins:
Glycerol-3-phosphate dehydrogenase [NAD(+)] (Gpd1l, D3ZAP9); Glycerol-3-phosphate acyltransferase 2, mitochondrial (Gpat2, D3ZI76); 1-acylglycerol-3-phosphate O-acyltransferase 1; Lipin 2; Diacylglycerol O-acyltransferase 1 (Dgat1, Q9ERM3)

Metabolites:
Coenzyme A; DG(18:3(6Z,9Z,12Z)/20:3(5Z,8Z,11Z)/0:0); Dihydroxyacetone phosphate; Eicosatetraenoyl-CoA; Glycerol 3-phosphate; Hydrogen Ion; LPA(18:3(6Z,9Z,12Z)/0:0); Meadoyl-CoA; NAD; NADH; PA(18:3(6Z,9Z,12Z)/20:3(5Z,8Z,11Z)); Phosphate; TG(18:3(6Z,9Z,12Z)/20:3(5Z,8Z,11Z)/20:4(8Z,11Z,14Z,17Z)); Water; gamma-Linolenoyl-CoA

Pathway: De Novo Triacylglycerol Biosynthesis TG(18:3(6Z,9Z,12Z)/20:3(5Z,8Z,11Z)/20:4(8Z,11Z,14Z,17Z)) (SMP0090992, PW092012)